Inositol phosphate metabolism in Mycobacterium longobardum
Subsystem of 1108812.3 (emmamglass/ProbioticsAndWomensHealth), a genome-scale metabolic model of Mycobacterium longobardum. It holds 5 reactions and 7 genes.
The model file names no subsystems; reactions are grouped by the subsystem or pathway that their identifiers have in BiGG, VMH, KEGG or MetaCyc, so a group may be only a fragment of its pathway.
Gene identifiers with a prefix, such as rde:RD1_0217, appear to be sequence matches in KEGG and can belong to other species.

reaction | equation | compartment | EC | gene rule | PMID
D-Chiro-Inositol:Nad+ Oxidoreductase | (+)-chiro-inositol + NAD <-> (2R,3R,4S,5S,6R)-2,3,4,5,6-pentahydroxycyclohexanone + NADH + H+ | cytosol | 1.1.1.18, 1.1.1.369 | rde:RD1_0217 or mchi:AN480_27980 | -
Myo-Inositol-Hexaphosphate 3-Phosphohydrolase | Phytate + H2O <-> Inositol 1,2,4,5,6-pentakisphosphate + Phosphate | cytosol | 3.1.3.62, 3.1.3.8 | mno:Mnod_1936 | -
2,4,6/3,5-Pentahydroxycyclohexanone hydro-lyase | 2-Inosose -> DKDI + H2O | cytosol | 4.2.1.44 | kfv:AS188_10250 or rlu:RLEG12_10440 | -
1D-myo-Inositol 1-phosphate phosphohydrolase | Inositol 1-phosphate + H2O -> Phosphate + L-Inositol | cytosol | 3.1.3.25 | mhib:MHIB_16020 or mter:4434518_00217 | -
1D-myo-Inositol 4-phosphate phosphohydrolase | Inositol 4-phosphate + H2O -> Phosphate + L-Inositol | cytosol | 3.1.3.25 | mhib:MHIB_16020 or mter:4434518_00217 | -